Path2Models BMID000000140472: Naphthalene degradation
Organism: Staphylococcus aureus (strain USA300 / TCH1516)
2 reactions and 3 genes.
The model assigns no subsystems; reactions are grouped by the KEGG pathway of their KEGG reaction, so a group may be only a fragment of its pathway. Arrows are two-way because the pipeline did not curate directions.

1. 1-hydroxymethylnaphthalene:NAD+ oxidoreductase (MNXR16994_i), EC 1.1.1.1
   H(+) + NADH(2-) + 1-naphthaldehyde <-> (1-naphthyl)methanol + NAD(+)  (intracellular)
   Genes: USA300HOU_0059 or USA300HOU_0162 or USA300HOU_0610
   KEGG R06917

2. (2-naphthyl)methanol:NAD+ oxidoreductase (MNXR12173_i), EC 1.1.1.1, 1.1.1.90
   H(+) + NADH(2-) + 2-naphthaldehyde <-> (2-naphthyl)methanol + NAD(+)  (intracellular)
   Genes: USA300HOU_0059 or USA300HOU_0162 or USA300HOU_0610
   KEGG R06927

Genes: USA300HOU_0059, USA300HOU_0162, USA300HOU_0610